Generated by homology with MetaCyc database (JunGeng/Microbiota-D3): folate transformations I
Organism: Lactobacillus johnsonii ATCC 33200
4 reactions and 4 genes.

1. serine hydroxymethyltransferase;5,10-methylenetetrahydrofolate:glycine hydroxymethyltransferase, EC 2.1.2.1
   L-serine + H4PteGlun <=> glycine + (-)CH2H4folate + H2O  (system)
   Genes: WP_004895940.1
   Rhea 15484; KEGG R00945

2. NADP-dependent methylene tetrahydrofolate dehydrogenase;NADP+-dependent methylenetetrahydrofolate dehydrogenase;NADP-dependent methylenetetrahydrofolate dehydrogenase;5,10-methylenetetrahydrofolate:NADP+ oxidoreductase, EC 1.5.1.5
   (-)CH2H4folate + NADP+ <=> 5-10-METHENYL-THF-GLU-N + NADPH  (system)
   Genes: WP_004894932.1 or WP_004895365.1
   Rhea 22815; KEGG R01220

3. methenyl tetrahydrofolate cyclohydrolase;methenyltetrahydrofolate cyclohydrolase;5,10-methenyltetrahydrofolate 5-hydrolase (decyclizing);5,10-methenyl-tetrahydropteroyl-[gamma-Glu] 5-hydrolase (decyclizing), EC 3.5.4.9
   5-10-METHENYL-THF-GLU-N + H2O <=> FORMYL-THF-GLU-N + H+  (system)
   Genes: WP_004894932.1 or WP_004895365.1
   Rhea 23703; KEGG R01655

4. formate--tetrahydrofolate ligase;formate:tetrahydrofolate ligase;formyltetrahydrofolate synthetase;formate:tetrahydropteroylpolyglutamate ligase;formate-tetrahydrofolate ligase, EC 6.3.4.3
   ATP + formate + H4PteGlun <=> ADP + FORMYL-THF-GLU-N + phosphate  (system)
   Genes: WP_080545353.1
   Rhea 20224; KEGG R00943

Genes: WP_004895940.1, WP_080545353.1, WP_004894932.1, WP_004895365.1